Cardiolipin Biosynthesis CL(15:0/a-17:0/i-20:0/i-21:0) (SMP0663302)

Organism: Rattus norvegicus
Category: Metabolite Pathway / Metabolic
Propagated by homology from SMP0222789

Summary:
Cardiolipin (CL) is an important component of the inner mitochondrial membrane where it constitutes about 20% of the total lipid composition. It is essential for the optimal function of numerous enzymes that are involved in mitochondrial energy metabolism (Wikipedia). Cardiolipin biosynthesis occurs mainly in the mitochondria, but there also exists an alternative synthesis route for CDP-diacylglycerol that takes place in the endoplasmic reticulum. This second route may supplement this pathway. All membrane-localized enzymes are coloured dark green in the image. First, dihydroxyacetone phosphate (or glycerone phosphate) from glycolysis is used by the cytosolic enzyme glycerol-3-phosphate dehydrogenase [NAD(+)] to synthesize sn-glycerol 3-phosphate. Second, the mitochondrial outer membrane enzyme glycerol-3-phosphate acyltransferase esterifies an acyl-group to the sn-1 position of sn-glycerol 3-phosphate to form 1-acyl-sn-glycerol 3-phosphate (lysophosphatidic acid or LPA). Third, the enzyme 1-acyl-sn-glycerol-3-phosphate acyltransferase converts LPA into phosphatidic acid (PA or 1,2-diacyl-sn-glycerol 3-phosphate) by esterifying an acyl-group to the sn-2 position of the glycerol backbone. PA is then transferred to the inner mitochondrial membrane to continue cardiolipin synthesis. Fourth, magnesium-dependent phosphatidate cytidylyltransferase catalyzes the conversion of PA into CDP-diacylglycerol. Fifth, CDP-diacylglycerol--glycerol-3-phosphate 3-phosphatidyltransferase synthesizes phosphatidylglycerophosphate (PGP). Sixth, phosphatidylglycerophosphatase and protein-tyrosine phosphatase dephosphorylates PGP to form phosphatidylglycerol (PG). Last, cardiolipin synthase catalyzes the synthesis of cardiolipin by transferring a phosphatidyl group from a second CDP-diacylglycerol to PG. It requires a divalent metal cation cofactor.

References:
PMID 15057822, PMID 22673903, PMID 15489334, PMID 15632090